Mergem of Mus musculus translated to metanetx (mergem v1.1.0) (natJimenez/eukaryo_methods): genome-scale metabolic model of an organism or community that the file does not name
File au4_C_griseus.xml in the GitHub repository natJimenez/eukaryo_methods.

The model has 5799 reactions, 4660 metabolites and 1751 genes. Metabolites by compartment: cytoplasm 1751, extracellular 952, mitochondrion 643, endoplasmic_reticulum 496, peroxisome 304, lysosome 218, Golgi 213, nucleus 82, inner mitochondrial compartment 1.
The model file names no subsystems; reactions are grouped by the subsystem or pathway that their identifiers have in BiGG, VMH, KEGG or MetaCyc, so a group may be only a fragment of its pathway.

Subsystems (reactions, genes):
- Transport, extracellular: 1757, 255
- Fatty acid oxidation: 668, 75
- Transport, Mitochondrial: 250, 49
- Cholesterol metabolism: 223, 29
- Fatty acid synthesis: 177, 56
- Drug metabolism: 166, 51
- Glycerophospholipid metabolism: 144, 109
- Bile acid synthesis: 127, 60
- Sphingolipid metabolism: 115, 127
- Reactions with no subsystem: 87, 78
- Carnitine shuttle: 86, 6
- Nucleotides: 82, 37
- Nucleotide Salvage Pathway: 80, 98
- Steroid Metabolism: 79, 49
- Keratan sulfate degradation: 74, 13
- Tyrosine metabolism: 59, 50
- Folate Metabolism: 59, 23
- Glycosphingolipid metabolism: 59, 53
- EICOSANOID METABOLISM: 46, 37
- Inositol phosphate metabolism: 44, 87
- Blood Group Biosynthesis: 40, 10
- Chondroitin / heparan sulfate biosynthesis: 40, 38
- Cofactor and Prosthetic Group Biosynthesis: 38, 43
- Arginine and proline metabolism: 37, 34
- Starch and sucrose metabolism: 37, 23
- Bile Acid Biosynthesis: 36, 20
- Transport, Peroxisomal: 36, 12
- Transport, Endoplasmic Reticular: 35, 16
- Valine, leucine, and isoleucine metabolism: 34, 43
- Chondroitin sulfate degradation: 34, 12
- Tryptophan metabolism: 33, 45
- Glycolysis / Gluconeogenesis: 32, 52
- Fatty acid activation: 32, 11
- Alternate Carbon Metabolism: 31, 53
- Pyruvate metabolism: 29, 48
- Fatty Acid Metabolism: 28, 27
- Arachidonic acid metabolism: 27, 45
- Glycosylphosphatidylinositol (GPI)-anchor biosynthesis: 25, 24
- Keratan sulfate biosynthesis: 22, 20
- Fatty acid elongation: 21, 8
- Purine and Pyrimidine Biosynthesis: 20, 17
- Phenylalanine metabolism: 20, 29
- Glycine, serine and threonine metabolism: 19, 20
- ANDROGEN AND ESTROGEN SYNTHESIS AND METABOLISM: 19, 44
- Citric Acid Cycle: 18, 26
- Aminosugar metabolism: 18, 23
- Heparan sulfate degradation: 18, 6
- Lysine metabolism: 17, 43
- Transport: 17, 27
- Fatty acid oxidation, peroxisome: 17, 7
- Pentose phosphate pathway: 17, 9
- Cysteine Metabolism: 15, 19
- Fructose and mannose metabolism: 15, 23
- CYP Metabolism: 14, 16
- Urea cycle/amino group metabolism: 14, 25
- Purine metabolism: 14, 9
- VITAMIN A METABOLISM: 14, 29
- Pyrimidine catabolism: 14, 11
- Transport, Golgi Apparatus: 14, 13
- Alanine and Aspartate Metabolism: 13, 16
- NAD Metabolism: 13, 17
- UREA CYCLE: 12, 9
- O-Glycan biosynthesis: 11, 24
- Glutamate metabolism: 11, 12
- Transport, Lysosomal: 11, 26
- Glutathione metabolism: 11, 17
- Histidine metabolism: 11, 21
- Cell Envelope Biosynthesis: 11, 17
- Purine catabolism: 11, 17
- Methionine and cysteine metabolism: 11, 12
- N-Glycan Degradation: 10, 14
- Fatty Acid Degradation: 10, 11
- Galactose metabolism: 10, 15
- Triacylglycerol Synthesis: 9, 21
- Pyrimidine metabolism: 9, 9
- PHOSPHATIDYLINOSITOL PHOSPHATE METABOLISM: 9, 12
- Glycine, serine, alanine, and threonine metabolism: 9, 3
- Biotin metabolism: 8, 2
- Glyoxylate and dicarboxylate metabolism: 8, 18
- TETRAHYDROBIOPTERIN METABOLISM: 8, 10
- beta-Alanine metabolism: 7, 15
- Steroid biosynthesis: 7, 8
- Oxidative Phosphorylation: 7, 49
- Leukotriene metabolism: 7, 22
- Propanoate metabolism: 6, 33
- ROS Detoxification: 6, 4
- Methionine Metabolism: 6, 9
- Glycine and Serine Metabolism: 6, 6
- Citrate cycle (TCA cycle): 6, 5
- Pentose and glucuronate interconversions: 5, 6
- Ubiquinone Biosynthesis: 5, 4
- Hyaluronan metabolism: 5, 8
- Nucleic acid degradation: 5, 4
- Pyrimidine synthesis: 5, 6
- N-glycan metabolism: 5, 6
- Vitamin D: 4, 2
- Butanoate metabolism: 4, 19
- Taurine and hypotaurine metabolism: 4, 5
- Methylglyoxal Metabolism: 4, 7
- N-Glycan biosynthesis: 4, 5
- C5-Branched dibasic acid metabolism: 4, 3
- Tetrahydrobiopterin: 4, 4
- Glycerolipid metabolism: 4, 7
- Sterol Biosynthesis: 4, 4
- LINOLEATE METABOLISM: 4, 27
- Ubiquinone synthesis: 4, 4
- Riboflavin metabolism: 3, 7
- Heme Degradation: 3, 4
- Tyrosine, Tryptophan, and Phenylalanine Metabolism: 3, 3
- CoA Catabolism: 3, 8
- Limonene and pinene degradation: 3, 4
- Vitamin B6 metabolism: 3, 2
- Pantothenate and CoA biosynthesis: 3, 5
- Transport, mitochondria: 3, 1
- Sterol Metabolism: 3, 4
- Aromatic Acid Breakdown: 2, 5
- Aminosugars metabolism: 2, 2
- D-Alanine metabolism: 2, 3
- D-arg and D-orn metabolism: 2, 1
- Heme Biosynthesis: 2, 2
- Heme synthesis: 2, 2
- Glyoxylate Metabolism: 2, 2
- Anaplerotic Reactions: 2, 3
- Thiamine metabolism: 2, 2
- Porphyrin and chlorophyll metabolism: 2, 6
- Lysine degradation: 2, 2
- Valine, leucine and isoleucine degradation: 2, 6
- Secondary transporters: 2, 2
- Threonine and Lysine Metabolism: 2, 5
- Alternate Carbon and Nitrogen source, Dipeptide Metabolism: 2, 3
- Membrane Lipid Metabolism: 2, 4
- Nucleotide Metabolism: 2, 3
- Exchange/demand reaction: 2, 3
- Transport, Nuclear: 2, 4
- O-glycan metabolism: 2, 4
- Murein Recycling: 1, 1
- IMP Biosynthesis: 1, 1
- Alkaloid biosynthesis II: 1, 1
- Vitamin C metabolism: 1, 2
- Pyrimidine Biosynthesis: 1, 1
- Cytochrome metabolism: 1, 2
- Methane metabolism: 1, 1
- Ascorbate and aldarate metabolism: 1, 9
- Tyr, Phe, Trp Biosynthesis: 1, 1
- (aminomethyl)phosphonate degradation: 1, 3
- Redox Metabolism: 1, 2
- Nucleotide sugar metabolism: 1, 1
- Amino acids and related molecules: 1, 4
- Alanine, aspartate and glutamate metabolism: 1, 1
- One carbon pool by folate: 1, 1
- Nucleotides and nucleic acids: 1, 1
- Nicotinate and nicotinamide metabolism: 1, 2
- Homogentisate Pathway: 1, 1
- Alternate Carbon and Nitrogen source, Amines and Polyamines Metabolism: 1, 1
- COA SYNTHESIS: 1, 4
- Cyanoamino acid metabolism: 1, 4
- Folate biosynthesis: 1, 1
- lactose degradation II: 1, 1
- Channel-type facilitator: 1, 1
- VITAMIN D METABOLISM: 1, 1
- Squalene and cholesterol synthesis: 1, 1
- Vitamin B2 metabolism: 1, 1
- Inorganic Ion Transport and Metabolism: 1, 1
- CoA Biosynthesis: 1, 1
- ARG transport: 1, 1
- Lipid Metabolism: 1, 1
- SOB reactions: 1, 14
- Central Metabolism: 1, 1
- NAD Biosynthesis: 1, 1
- Xylose Metabolism: 1, 2
- Other Amino Acid Metabolism: 1, 1
- Amino acid metabolism: Proline and Arginine metabolism: 1, 3
- LIPOATE METABOLISM: 1, 1
- Sulfite metabolism: 1, 2
- Phospholipid Metabolism: 1, 5
- BLOOD GROUP SYNTHESIS: 1, 1